Shewanella_woodyi_ATCC_51908_SEED_model (yw595/SEED): Glycine cleavage system
Organism: Shewanella woodyi ATCC 51908
3 reactions and 4 genes.

reaction | equation | compartment | EC | gene rule | PMID
glycine:lipoylprotein oxidoreductase (decarboxylating and | Glycine + H+ + Lipoylprotein → CO2 + S-Aminomethyldihydrolipoylprotein | cytosol | 1.4.4.2 | peg.3916 | -
S-aminomethyldihydrolipoylprotein:(6S)-tetrahydrofolate | Tetrahydrofolate + S-Aminomethyldihydrolipoylprotein → NH3 + 5-10-Methylenetetrahydrofolate + Dihydrolipolprotein | cytosol | 2.1.2.10 | peg.3917 and peg.3918 | -
dihydrolipoylprotein:NAD+ oxidoreductase | NADH + H+ + Lipoylprotein → NAD + Dihydrolipolprotein | cytosol | 1.8.1.4 | (peg.320) or (peg.3916 and peg.3917) | -

Genes: peg.3916, peg.3917, peg.3918, peg.320